# Pentose phosphate pathway - Chlamydia psittaci 01DC12
KEGG pathway cpsd00030
Organism: Chlamydia psittaci 01DC12 (Prokaryotes > Bacteria > Chlamydiota > Chlamydia)
Derived from the reference map by orthology, which does not show that the pathway is active here.
Class: Metabolism > Carbohydrate metabolism

The pentose phosphate pathway is a process of glucose turnover that produces NADPH as reducing equivalents and pentoses as essential parts of nucleotides. There are two different phases in the pathway. One is irreversible oxidative phase in which glucose-6P is converted to ribulose-5P by oxidative decarboxylation, and NADPH is generated. The other is reversible non-oxidative phase in which phosphorylated sugars are interconverted to generate xylulose-5P, ribulose-5P, and ribose-5P. Phosphoribosyl pyrophosphate (PRPP) formed from ribose-5P is an activated compound used in the biosynthesis of histidine and purine/pyrimidine nucleotides. This pathway map also shows the Entner-Doudoroff pathway where 6-P-gluconate is dehydrated and then cleaved into pyruvate and glyceraldehyde-3P.

Pentose phosphate pathway (Pentose phosphate cycle) (module M00004, complete in this genome)
Step 1: beta-D-Glucose 6-phosphate => D-Glucono-1,5-lactone 6-phosphate. beta-D-Glucose 6-phosphate + NADP+ <=> D-Glucono-1,5-lactone 6-phosphate + NADPH + H+ (R02736, EC 1.1.1.363, 1.1.1.49). Catalysed by glucose-6-phosphate 1-dehydrogenase: zwf (BN356_5371). Alternatively: beta-D-Glucose 6-phosphate + NAD+ <=> D-Glucono-1,5-lactone 6-phosphate + NADH + H+ (R10907, EC 1.1.1.363). Catalysed by glucose-6-phosphate 1-dehydrogenase: zwf.
Step 2: D-Glucono-1,5-lactone 6-phosphate => 6-Phospho-D-gluconate. D-Glucono-1,5-lactone 6-phosphate + H2O <=> 6-Phospho-D-gluconate (R02035, EC 3.1.1.31). Catalysed by 6-phosphogluconolactonase: pgl (BN356_5361).
Step 3: 6-Phospho-D-gluconate => D-Ribulose 5-phosphate. 6-Phospho-D-gluconate + NADP+ <=> D-Ribulose 5-phosphate + CO2 + NADPH + H+ (R01528, EC 1.1.1.44). Catalysed by 6-phosphogluconate dehydrogenase: gnd (BN356_4281). Alternatively: 6-Phospho-D-gluconate + NAD+ <=> D-Ribulose 5-phosphate + CO2 + NADH + H+ (R10221, EC 1.1.1.343). Catalysed by 6-phosphogluconate dehydrogenase: gnd.
Step 4: D-Ribulose 5-phosphate <=> D-Xylulose 5-phosphate (R01529, EC 5.1.3.1). Catalysed by ribulose-phosphate 3-epimerase: BN356_5481.
Step 5: From the product of step 3: D-Ribulose 5-phosphate <=> D-Ribose 5-phosphate. D-Ribose 5-phosphate <=> D-Ribulose 5-phosphate (R01056, EC 5.3.1.6). Catalysed by ribose 5-phosphate isomerase A: BN356_6241.
Step 6: D-Ribose 5-phosphate + D-Xylulose 5-phosphate <=> Sedoheptulose 7-phosphate + D-Glyceraldehyde 3-phosphate. Sedoheptulose 7-phosphate + D-Glyceraldehyde 3-phosphate <=> D-Ribose 5-phosphate + D-Xylulose 5-phosphate (R01641, EC 2.2.1.1). Catalysed by transketolase: BN356_8601.
Step 7: Sedoheptulose 7-phosphate + D-Glyceraldehyde 3-phosphate <=> D-Erythrose 4-phosphate + D-Fructose 6-phosphate (R08575, EC 2.2.1.2). Catalysed by transaldolase: talA (BN356_6771).
Step 8: D-Erythrose 4-phosphate + D-Xylulose 5-phosphate <=> D-Fructose 6-phosphate + D-Glyceraldehyde 3-phosphate. D-Fructose 6-phosphate + D-Glyceraldehyde 3-phosphate <=> D-Erythrose 4-phosphate + D-Xylulose 5-phosphate (R01067, EC 2.2.1.1). Catalysed by transketolase: BN356_8601.
Step 9: D-Fructose 6-phosphate <=> alpha-D-Glucose 6-phosphate. alpha-D-Glucose 6-phosphate <=> D-Fructose 6-phosphate (R13199, EC 5.3.1.9). Catalysed by glucose-6-phosphate isomerase: pgi (BN356_7241).
Step 10: alpha-D-Glucose 6-phosphate <=> beta-D-Glucose 6-phosphate (R02739, EC 5.3.1.9). Catalysed by glucose-6-phosphate isomerase: pgi.

Further reactions
  D-Fructose 6-phosphate => D-Fructose 1,6-bisphosphate. ATP + D-Fructose 6-phosphate <=> ADP + D-Fructose 1,6-bisphosphate (R00756, EC 2.7.1.11). Catalysed by 6-phosphofructokinase 1: BN356_5961.
  D-Fructose 1,6-bisphosphate <=> D-Glyceraldehyde 3-phosphate. D-Fructose 1,6-bisphosphate <=> Glycerone phosphate + D-Glyceraldehyde 3-phosphate (R01068, EC 4.1.2.13). Catalysed by fructose-bisphosphate aldolase, class I: fbaB (BN356_4951).
  D-Fructose 6-phosphate <=> D-Fructose 1,6-bisphosphate. Diphosphate + D-Fructose 6-phosphate <=> Orthophosphate + D-Fructose 1,6-bisphosphate (R00764, EC 2.7.1.90). Catalysed by diphosphate-dependent phosphofructokinase: BN356_5981.
  alpha-D-Glucose 6-phosphate <=> beta-D-Fructose 6-phosphate (R02740, EC 5.3.1.9). Catalysed by glucose-6-phosphate isomerase: pgi.

Modules complete in this genome
  Pentose phosphate pathway (Pentose phosphate cycle) (M00004)
  Pentose phosphate pathway, oxidative phase, glucose-6P => ribulose-5P (M00006)
  Pentose phosphate pathway, non-oxidative phase, fructose-6P => ribose-5P (M00007)
